Faecimonas_intestinavium_corn_gapFilled_adapted (ParkinsonLab/Chicken_microbiome): folate transformations I
Organism: an organism or community that the file does not name
3 reactions and 2 genes.

1. Formate:tetrahydrofolate ligase (ADP-forming) (rxn00690_c0), EC 6.3.4.3
   ATP + Formate + Tetrahydrofolate → Phosphate + ADP + 10-Formyltetrahydrofolate  (cytosol)
   Genes: k141_698_15919_14309

2. 5,10-Methenyltetrahydrofolate 5-hydrolase(decyclizing) (rxn01211_c0), EC 3.5.4.9
   H2O + 5-10-Methenyltetrahydrofolate ⇌ H+ + 10-Formyltetrahydrofolate  (cytosol)
   Genes: k141_493_1353_538

3. 5,10-methylenetetrahydrofolate:NADP+ oxidoreductase (rxn00907_c0), EC 1.5.1.5
   NADP + 5-10-Methylenetetrahydrofolate ⇌ NADPH + 5-10-Methenyltetrahydrofolate  (cytosol)
   Genes: k141_493_1353_538